KBase model GCF_001553605.1: Valine, leucine and isoleucine degradation
Organism: Desulfovibrio fairfieldensis
3 reactions and 1 gene.
The model file names no subsystems; reactions are grouped by the subsystem or pathway that their identifiers have in BiGG, VMH, KEGG or MetaCyc, so a group may be only a fragment of its pathway.

1. L-Isoleucine:2-oxoglutarate aminotransferase (rxn01575_c0), EC 2.6.1.42
   2-Oxoglutarate + L-Isoleucine <-> L-Glutamate + 3MOP  (cytosol)
   Genes: AXF13_RS11265

2. L-Valine:2-oxoglutarate aminotransferase (rxn00903_c0), EC 2.6.1.42, 2.6.1.6
   2-Oxoglutarate + L-Valine <-> L-Glutamate + 3-Methyl-2-oxobutanoate  (cytosol)
   Genes: AXF13_RS11265

3. L-Leucine:2-oxoglutarate aminotransferase (rxn00806_c0), EC 2.6.1.42, 2.6.1.6, 2.6.1.67
   2-Oxoglutarate + L-Leucine <-> L-Glutamate + 4MOP  (cytosol)
   Genes: AXF13_RS11265